ethanol degradation IV in an organism or community that the file does not name
Subsystem of filtered-Reactions.tbl (DriesClose/Validation-PaRMMoSaHN), a genome-scale metabolic model of an organism or community that the file does not name. It holds 27 reactions and 1 gene.

1. 2,5-dioxopentanoate:NADP+ 5-oxidoreductase, EC 1.2.1.3, 1.1.1.70
   H2O + NADP + 2,5-Dioxopentanoate <=> 2 H+ + 2-Oxoglutarate + NADPH  (cytosol)
   Genes: KDHFCO_12640

2. Acetaldehyde:NAD+ oxidoreductase, EC 1.2.1.3, 1.1.1.70
   H2O + NAD + Acetaldehyde => 2 H+ + NADH + Acetate  (cytosol)
   Genes: KDHFCO_12640

3. Acetate:CoA ligase (AMP-forming), EC 6.2.1.1
   ATP + CoA + Acetate => PPi + H+ + AMP + Acetyl-CoA  (cytosol)

4. ATP:acetate adenylyltransferase, EC 6.2.1.1
   ATP + Acetate => PPi + Acetyl adenylate  (cytosol)

5. acetyl adenylate:CoA acetyltransferase, EC 6.2.1.1
   CoA + Acetyl adenylate => H+ + AMP + Acetyl-CoA  (cytosol)

6. 3-aminopropanal:NAD+ oxidoreductase, EC 1.2.1.3, 1.1.1.70
   2 H+ + NADH + beta-Alanine <=> H2O + NAD + 3-Aminopropanal  (cytosol)
   Genes: KDHFCO_12640

7. D-Glyceraldehyde:NAD+ oxidoreductase, EC 1.2.1.3, 1.1.1.70
   H2O + NAD + D-Glyceraldehyde => 2 H+ + NADH + Glycerate  (cytosol)
   Genes: KDHFCO_12640

8. 4-Aminobutyraldehyde:NAD+ oxidoreductase, EC 1.2.1.3, 1.1.1.70
   H2O + NADP + 4-Aminobutanal => 2 H+ + NADPH + GABA  (cytosol)
   Genes: KDHFCO_12640

9. 4-aminobutanal:NAD+ 1-oxidoreductase, EC 1.2.1.3, 1.1.1.70
   H2O + NAD + 4-Aminobutanal => 2 H+ + NADH + GABA  (cytosol)
   Genes: KDHFCO_12640

10. Indole-3-acetaldehyde:NAD+ oxidoreductase, EC 1.2.1.3, 1.1.1.70
   H2O + NAD + Indoleacetaldehyde <=> 2 H+ + NADH + Indoleacetate  (cytosol)
   Genes: KDHFCO_12640

11. 2-Propyn-1-al:NAD+ oxidoreductase, EC 1.2.1.3, 1.1.1.70
   H2O + NAD + 2-Propyn-1-al <=> 2 H+ + NADH + Propynoate  (cytosol)
   Genes: KDHFCO_12640

12. D-Glucuronolactone:NAD+ oxidoreductase, EC 1.2.1.3, 1.1.1.70
   2 H2O + NAD + Glucurone => 3 H+ + NADH + D-Glucarate  (cytosol)
   Genes: KDHFCO_12640

13. 4-Trimethylammoniobutanal:NAD+ 1-oxidoreductase, EC 1.2.1.3, 1.1.1.70
   H2O + NAD + 4-Trimethylammoniobutanal <=> 2 H+ + NADH + gamma-butyrobetaine  (cytosol)
   Genes: KDHFCO_12640

14. 3,4-Dihydroxyphenylacetaldehyde:NAD+ oxidoreductase, EC 1.2.1.3, 1.1.1.70
   H2O + NAD + Protocatechuatealdehyde <=> 2 H+ + NADH + Homoprotocatechuate  (cytosol)
   Genes: KDHFCO_12640

15. (S)-Methylmalonate semialdehyde:NAD+ oxidoreductase, EC 1.2.1.3, 1.1.1.70
   H2O + NAD + 3-Oxo-2-methylpropanoate <=> 2 H+ + NADH + Methylmalonate  (cytosol)
   Genes: KDHFCO_12640

16. Imidazole acetaldehyde:NAD+ oxidoreductase, EC 1.2.1.3, 1.1.1.70
   H2O + NAD + Imidazole acetaldehyde <=> 2 H+ + NADH + 4-Imidazoleacetate  (cytosol)
   Genes: KDHFCO_12640

17. 3alpha,7alpha-Dihydroxy-5beta-cholestan-26-al:NAD+ oxidoreductase, EC 1.2.1.3, 1.1.1.70
   H2O + NAD + 3alpha,7alpha-Dihydroxy-5beta-cholestan-26-al <=> 2 H+ + NADH + 3alpha,7alpha-Dihydroxy-5beta-cholestanate  (cytosol)
   Genes: KDHFCO_12640

18. 3,4-Dihydroxymandelaldehyde:NAD+ oxidoreductase, EC 1.2.1.3, 1.1.1.70
   H2O + NAD + 3,4-Dihydroxymandelaldehyde <=> 2 H+ + NADH + Dihydroxymandelic acid  (cytosol)
   Genes: KDHFCO_12640

19. 3-Methoxy-4-hydroxyphenylglycolaldehyde:NAD+ oxidoreductase, EC 1.2.1.3, 1.1.1.70
   H2O + NAD + 3-Methoxy-4-hydroxyphenylglycolaldehyde <=> 2 H+ + NADH + Vanillylmandelic acid  (cytosol)
   Genes: KDHFCO_12640

20. 5-Hydroxyindoleacetaldehyde:NAD+ oxidoreductase, EC 1.2.1.3, 1.1.1.70
   H2O + NAD + 5-Hydroxyindoleacetaldehyde <=> 2 H+ + NADH + 5-Hydroxyindoleacetate  (cytosol)
   Genes: KDHFCO_12640

21. N4-Acetylaminobutanal:NAD+ oxidoreductase, EC 1.2.1.3, 1.1.1.70
   H2O + NAD + N4-Acetylaminobutanal <=> 2 H+ + NADH + 4-Acetamidobutanoate  (cytosol)
   Genes: KDHFCO_12640

22. Chloroacetaldehyde:NAD+ oxidoreductase, EC 1.2.1.3, 1.1.1.70
   H2O + NAD + 2-Chloroethanal <=> 2 H+ + NADH + Chloroacetic acid  (cytosol)
   Genes: KDHFCO_12640

23. Aldehyde:NAD+ oxidoreductase, EC 1.2.1.3, 1.1.1.70
   H2O + NAD + Perillaldehyde <=> 2 H+ + NADH + Perillic acid  (cytosol)
   Genes: KDHFCO_12640

24. 1-octanal dehydrogenase (NAD+), EC 1.2.1.3, 1.1.1.70
   H2O + NAD + octanal <=> 2 H+ + NADH + octanoate  (cytosol)
   Genes: KDHFCO_12640

25. aldehyde dehydrogenase, putative / antiquitin, putative, EC 1.2.1.3, 1.1.1.70
   H2O + NADP + Acetaldehyde => 2 H+ + NADPH + Acetate  (cytosol)
   Genes: KDHFCO_12640

26. 3-Butyn-1-al:NAD+ oxidoreductase, EC 1.2.1.3, 1.1.1.70
   H2O + NAD + 3-Butyn-1-al <=> 2 H+ + NADH + 3-Butynoate  (cytosol)
   Genes: KDHFCO_12640

27. ALDEHYDE DEHYDROGENASE, EC 1.2.1.3, 1.1.1.70
   H2O + NAD + 2-Oxopropanal => 2 H+ + Pyruvate + NADH  (cytosol)
   Genes: KDHFCO_12640